One subsystem of Methylocystis_spSB2 (SergioBordel/ModelsMethanotrophs), a genome-scale metabolic model of an organism or community that the file does not name: 12 reactions and 3 genes.
The model file names no subsystems; reactions are grouped by the subsystem or pathway that their identifiers have in BiGG, VMH, KEGG or MetaCyc, so a group may be only a fragment of its pathway.

1. solanesyl-diphosphate:4-hydroxybenzoate nonaprenyltransferase, EC 2.5.1.39
   4-Hydroxybenzoate + Solanesyl diphosphate ⇌ PPi + H+ + Nonaprenyl-4-hydroxybenzoate  (cytosol_0)
   Genes: 6666666.375241.peg.2023

2. rxn03397_c0, EC 2.1.1.201
   S-Adenosyl-L-methionine + 2-Octaprenyl-6-methoxy-1,4-benzoquinone → S-Adenosyl-homocysteine + H+ + 2-Octaprenyl-3-methyl-6-methoxy-1,4-benzoquinone  (cytosol_0)

3. 3-demethylubiquinone-9 3-o-methyltransferase, EC 2.1.1.64
   S-Adenosyl-L-methionine + 2-Octaprenyl-3-methyl-5-hydroxy-6-methoxy-1,4-benzoquinone ⇌ S-Adenosyl-homocysteine + H+ + Ubiquinone-8  (cytosol_0)

4. S adenosyl L methionine 3 all trans octaprenylbenzene 1 2 diol 2 O methyltransferase, EC 2.1.1.222
   S-Adenosyl-L-methionine + 2-Octaprenyl-6-hydroxyphenol ⇌ S-Adenosyl-homocysteine + H+ + 2-Octaprenyl-6-methoxyphenol  (cytosol_0)

5. 2 Octaprenyl 3 methyl 6 methoxy 1 4 benzoquinone NADPH2 oxygen oxidoreductase, EC 1.14.13.-
   NADPH + O2 + H+ + 2-Octaprenyl-3-methyl-6-methoxy-1,4-benzoquinone → H2O + NADP + 2-Octaprenyl-3-methyl-5-hydroxy-6-methoxy-1,4-benzoquinone  (cytosol_0)

6. L-Tyrosine:2-oxoglutarate aminotransferase, EC 2.6.1.1, 2.6.1.5, 2.6.1.57
   2-Oxoglutarate + L-Tyrosine ⇌ L-Glutamate + p-hydroxyphenylpyruvate  (cytosol_0)

7. 4 Hydroxyphenylpyruvate oxygen oxidoreductase hydroxylating decarboxylating, EC 1.13.11.27
   O2 + p-hydroxyphenylpyruvate ⇌ CO2 + Homogentisate  (cytosol_0)
   Genes: 6666666.375241.peg.3363

8. all trans octaprenyl diphosphate 4 hydroxybenzoate 3 octaprenyltransferase, EC 2.5.1.-, 2.5.1.39
   4-Hydroxybenzoate + Farnesylfarnesylgeraniol → PPi + H+ + 3-Octaprenyl-4-hydroxybenzoate  (cytosol_0)
   Genes: 6666666.375241.peg.2023

9. 3 octaprenyl 4 hydroxybenzoate carboxy lyase, EC 4.1.1.-
   H+ + 3-Octaprenyl-4-hydroxybenzoate → CO2 + 2-Octaprenylphenol  (cytosol_0)

10. rxn03394, EC 1.14.13.-
   NADPH + O2 + H+ + 2-Octaprenylphenol → H2O + NADP + 2-Octaprenyl-6-hydroxyphenol  (cytosol_0)

11. 4 2 carboxyphenyl 4 oxobutanoyl CoA dehydratase cyclizing, EC 4.1.3.36
   H+ + Succinylbenzoyl-CoA → H2O + 1,4-Dihydroxy-2-naphthoyl-CoA  (cytosol_0)
   Genes: 6666666.375241.peg.3355

12. Chorismate hydroxymutase, EC 5.4.4.2, 5.4.99.6
   Chorismate ⇌ Isochorismate  (cytosol_0)

Genes: 6666666.375241.peg.2023, 6666666.375241.peg.3363, 6666666.375241.peg.3355

Subsystem: Ubiquinone and other terpenoid-quinone biosynthesis